One subsystem of Rubrobacter xylanophilus DSM 9941 (ModelSEED/ProjectNotebooks), a genome-scale metabolic model of Rubrobacter xylanophilus DSM 9941: 6 reactions and 4 genes.
The model file names no subsystems; reactions are grouped by the subsystem or pathway that their identifiers have in BiGG, VMH, KEGG or MetaCyc, so a group may be only a fragment of its pathway.

- Bactoprenyl diphosphate + H2O → H+ + Undecaprenylphosphate + Phosphate in the cytosol. Undecaprenyl-diphosphate phosphohydrolase (EC 3.6.1.27), encoded by peg_1139.
- UDP-N-acetylmuramoyl-L-alanyl-D-glutamyl-6-carboxy-L-lysyl-D-alanyl- D-alanine + Undecaprenylphosphate ⇌ UMP + Undecaprenyl-diphospho-N-acetylmuramoyl-L-alanyl-D-glutamyl-meso-2-6-diaminopimeloyl-D-alanyl-D-alanine in the cytosol. UDPMurAc(oyl-L-Ala-D-gamma-Glu-L-Lys-D-Ala-D-Ala):undecaprenyl- (EC 2.7.8.13), encoded by peg_1376.
- UDPMurAc(oyl-L-Ala-D-gamma-Glu-L-Lys-D-Ala-D-Ala) + Undecaprenylphosphate ⇌ MurAc(oyl-L-Ala-D-gamma-Glu-L-Lys-D-Ala-D-Ala)-diphospho- undecaprenol + UMP in the cytosol. UDPMurAc(oyl-L-Ala-D-gamma-Glu-L-Lys-D-Ala-D-Ala):undecaprenyl- (EC 2.7.8.13), encoded by peg_1376.
- MurAc(oyl-L-Ala-D-gamma-Glu-L-Lys-D-Ala-D-Ala)-diphospho- undecaprenol + UDP-N-acetylglucosamine ⇌ UDP + Undecaprenyl-diphospho-N-acetylmuramoyl-(N-acetylglucosamine)-L-alanyl-gamma-D-glutamyl-L-lysyl-D-alanyl-D-alanine in the cytosol. UDP-N-acetylglucosamine-N-acetylmuramyl-(pentapeptide)pyrophosphoryl-undecaprenol N-acetylglucosamine transferase (EC 2.4.1.227), encoded by peg_1373.
- ATP + Undecaprenyl-diphospho-N-acetylmuramoyl-(N-acetylglucosamine)-L-alanyl-gamma-D-glutamyl-L-lysyl-D-alanyl-D-alanine + NH3 → H+ + ADP + Undecaprenyl-diphospho-N-acetylmuramoyl-(N-acetylglucosamine)-L-alanyl-D-isoglutaminyl-L-lysyl-D-alanyl-D-alanine + Phosphate in the cytosol. Undecaprenyl-diphospho-N-acetylmuramoyl-(N-acetylglucosamine)- (EC 6.3.5.-), encoded by peg_1034.
- Undecaprenyl-diphospho-N-acetylmuramoyl-L-alanyl-D-glutamyl-meso-2-6-diaminopimeloyl-D-alanyl-D-alanine + UDP-N-acetylglucosamine ⇌ UDP + Undecaprenyl-diphospho-N-acetylmuramoyl--N-acetylglucosamine-L-ala-D-glu-meso-2-6-diaminopimeloyl-D-ala-D-ala in the cytosol. UDP-N-acetylglucosamine-N-acetylmuramyl-(pentapeptide)pyrophosphoryl-undecaprenol N-acetylglucosamine transferase (EC 2.4.1.227), encoded by peg_1373.

Genes: peg_1373, peg_1034, peg_1139, peg_1376

Subsystem: Peptidoglycan biosynthesis